bin36.mdl (vicru93/Community-scale-metabolic-modelling-in-AD): Lysine biosynthesis
Organism: an organism or community that the file does not name
13 reactions and 13 genes.
The model file names no subsystems; reactions are grouped by the subsystem or pathway that their identifiers have in BiGG, VMH, KEGG or MetaCyc, so a group may be only a fragment of its pathway.

1. L-aspartate-4-semialdehyde hydro-lyase [adding pyruvate and cyclizing; (2S,4S)-4-hydroxy-2,3,4,5-tetrahydrodipicolinate-forming], EC 4.3.3.7
   Pyruvate + L-Aspartate4-semialdehyde => H2O + H+ + (2S,4S)-4-Hydroxy-2,3,4,5-tetrahydrodipicolinate  (cytosol)
   Genes: bin36_SPAdes_re-assembly_contigs.fa_assembly.RAST.CDS.1701 and bin36_SPAdes_re-assembly_contigs.fa_assembly.RAST.CDS.1701_mRNA

2. 2,3,4,5-tetrahydrodipicolinate:NADP+ 4-oxidoreductase
   H2O + NADP + tetrahydrodipicolinate <=> NADPH + H+ + (2S,4S)-4-Hydroxy-2,3,4,5-tetrahydrodipicolinate  (cytosol)
   Genes: bin36_SPAdes_re-assembly_contigs.fa_assembly.RAST.CDS.1700 and bin36_SPAdes_re-assembly_contigs.fa_assembly.RAST.CDS.1700_mRNA

3. 2,3,4,5-tetrahydrodipicolinate:NAD+ 4-oxidoreductase, EC 1.17.1.8
   H2O + NAD + tetrahydrodipicolinate <=> NADH + H+ + (2S,4S)-4-Hydroxy-2,3,4,5-tetrahydrodipicolinate  (cytosol)
   Genes: bin36_SPAdes_re-assembly_contigs.fa_assembly.RAST.CDS.1700 and bin36_SPAdes_re-assembly_contigs.fa_assembly.RAST.CDS.1700_mRNA

4. rxn03012, EC 3.5.99.-
   L-2-Amino-6-oxopimelate => H2O + H+ + tetrahydrodipicolinate  (cytosol)

5. 2,3,4,5-Tetrahydrodipicolinate:NADP+ oxidoreductase, EC 1.3.1.26
   NADP + tetrahydrodipicolinate <=> NADPH + H+ + Dihydrodipicolinate  (cytosol)
   Genes: bin36_SPAdes_re-assembly_contigs.fa_assembly.RAST.CDS.1700 and bin36_SPAdes_re-assembly_contigs.fa_assembly.RAST.CDS.1700_mRNA

6. Acetyl-CoA:L-2,3,4,5-tetrahydrodipicolinate N2-acetyltransferase, EC 2.3.1.89
   H2O + Acetyl-CoA + tetrahydrodipicolinate => CoA + L-2-Acetamido-6-oxopimelate  (cytosol)

7. Acetyl-L,L-diaminopimelate aminotransferase, EC 2.6.1.-
   L-2-Acetamido-6-oxopimelate + L-Glutamate => N-acetyl-LL-2,6-diaminopimelate + 2-Oxoglutarate  (cytosol)

8. LL-2,6-diaminoheptanedioate:2-oxoglutarate aminotransferase, EC 2.6.1.83
   2-Oxoglutarate + LL-2,6-Diaminopimelate => H2O + L-Glutamate + H+ + tetrahydrodipicolinate  (cytosol)
   Genes: bin36_SPAdes_re-assembly_contigs.fa_assembly.RAST.CDS.2185

9. N6-Acetyl-LL-2,6-diaminoheptanedioate amidohydrolase, EC 3.5.1.47
   H2O + N-acetyl-LL-2,6-diaminopimelate => Acetate + LL-2,6-Diaminopimelate  (cytosol)

10. LL-2,6-Diaminoheptanedioate 2-epimerase, EC 5.1.1.7
   LL-2,6-Diaminopimelate <=> meso-2,6-Diaminopimelate  (cytosol)
   Genes: bin36_SPAdes_re-assembly_contigs.fa_assembly.RAST.CDS.2018_mRNA and bin36_SPAdes_re-assembly_contigs.fa_assembly.RAST.CDS.2018

11. UDP-N-acetylmuramoyl-L-alanyl-D-glutamate:(L)-meso-2,6-diaminoheptanedioate gamma-ligase (ADP-forming), EC 6.3.2.13
   ATP + meso-2,6-Diaminopimelate + UDP-N-acetylmuramoyl-L-alanyl-D-glutamate => ADP + Phosphate + H+ + UDP-N-acetylmuramoyl-L-alanyl-D-gamma-glutamyl-meso-2-6-diaminopimelate  (cytosol)
   Genes: bin36_SPAdes_re-assembly_contigs.fa_assembly.RAST.CDS.2419_mRNA and bin36_SPAdes_re-assembly_contigs.fa_assembly.RAST.CDS.2419

12. UDP-N-acetylmuramoyl-L-alanyl-D-glutamyl-meso-2,6-diaminoheptanedioate:D-alanyl-D-alanine ligase(ADP-forming), EC 6.3.2.10, 6.3.2.15
   ATP + Ala-Ala + UDP-N-acetylmuramoyl-L-alanyl-D-gamma-glutamyl-meso-2-6-diaminopimelate => ADP + Phosphate + H+ + UDP-N-acetylmuramoyl-L-alanyl-D-glutamyl-6-carboxy-L-lysyl-D-alanyl- D-alanine  (cytosol)
   Genes: bin36_SPAdes_re-assembly_contigs.fa_assembly.RAST.CDS.1781 and bin36_SPAdes_re-assembly_contigs.fa_assembly.RAST.CDS.1781_mRNA

13. meso-2,6-diaminoheptanedioate carboxy-lyase (L-lysine-forming), EC 4.1.1.20
   H+ + meso-2,6-Diaminopimelate => CO2 + L-Lysine  (cytosol)
   Genes: bin36_SPAdes_re-assembly_contigs.fa_assembly.RAST.CDS.2602_mRNA and bin36_SPAdes_re-assembly_contigs.fa_assembly.RAST.CDS.2602

Genes: bin36_SPAdes_re-assembly_contigs.fa_assembly.RAST.CDS.2018_mRNA, bin36_SPAdes_re-assembly_contigs.fa_assembly.RAST.CDS.2018, bin36_SPAdes_re-assembly_contigs.fa_assembly.RAST.CDS.2419_mRNA, bin36_SPAdes_re-assembly_contigs.fa_assembly.RAST.CDS.2419, bin36_SPAdes_re-assembly_contigs.fa_assembly.RAST.CDS.2602_mRNA, bin36_SPAdes_re-assembly_contigs.fa_assembly.RAST.CDS.2602, bin36_SPAdes_re-assembly_contigs.fa_assembly.RAST.CDS.2185, bin36_SPAdes_re-assembly_contigs.fa_assembly.RAST.CDS.1781, bin36_SPAdes_re-assembly_contigs.fa_assembly.RAST.CDS.1781_mRNA, bin36_SPAdes_re-assembly_contigs.fa_assembly.RAST.CDS.1700, bin36_SPAdes_re-assembly_contigs.fa_assembly.RAST.CDS.1700_mRNA, bin36_SPAdes_re-assembly_contigs.fa_assembly.RAST.CDS.1701, bin36_SPAdes_re-assembly_contigs.fa_assembly.RAST.CDS.1701_mRNA